2702.337 (emmamglass/bacterialvaginosis_interactions): Nitrogen metabolism
Organism: Gardnerella vaginalis
3 reactions and 6 genes.
The model file names no subsystems; reactions are grouped by the subsystem or pathway that their identifiers have in BiGG, VMH, KEGG or MetaCyc, so a group may be only a fragment of its pathway.
The model names genes by KEGG entries, such as gvg:HMPREF0421_20758. These are probably homologs, not this organism's own genes.

1. ATP:carbamate phosphotransferase (rxn01016_c), EC 2.7.2.2
   Carbamate + ATP <-> ADP + Carbamoylphosphate  (cytosol)
   Genes: gvg:HMPREF0421_20758 or gvg:HMPREF0421_20757 or haxi:HAALTHF_04080n

2. reduced ferredoxin:dinitrogen oxidoreductase (ATP-hydrolysing) (rxn06874_c), EC 1.18.6.1
   N2 + 8 Reducedferredoxin + 16 H2O + 16 ATP <-> 8 Oxidizedferredoxin + H2 + 16 ADP + 16 Phosphate + 2 NH3 + 6 H+  (cytosol)
   Genes: mmob:F6R98_04795 or cyp:PCC8801_1785

3. ammonium-hydroxide:NADP+ oxidoreductase (rxn14028_c), EC 1.7.1.4
   Nitrite + 3 NADH + 4 H+ -> NH4OH + H2O + 3 NAD  (cytosol)
   Genes: mah:MEALZ_2286

Genes: gvg:HMPREF0421_20758, gvg:HMPREF0421_20757, haxi:HAALTHF_04080n, mmob:F6R98_04795, cyp:PCC8801_1785, mah:MEALZ_2286